Transport, Outer Membrane Porin in Escherichia coli str. K-12 substr. MG1655 (part 9 of 16)
Subsystem of iML1515_TRBA (SchubertP/DeleteriousGenes), a genome-scale metabolic model of Escherichia coli str. K-12 substr. MG1655. It holds 2073 reactions and 6 genes.
The model file names no subsystems; reactions are grouped by the subsystem or pathway that their identifiers have in BiGG, VMH, KEGG or MetaCyc, so a group may be only a fragment of its pathway.

reaction | equation | compartment | EC | gene rule | PMID
ETHAtex_iso1: Ethanolamine transport via diffusion (extracellular) (iso1) | Ethanolamine [extracellular space] → Ethanolamine [periplasm] + flux forward coupling for R_ETHAtex [cytosol] + fwd efficiency ETHAtex_iso1_enzyme [cytosol] | several | - | phoE [b0241] | -
ETHAtex_iso1_REV: Ethanolamine transport via diffusion (extracellular) (rev) (iso1) | Ethanolamine [periplasm] → Ethanolamine [extracellular space] + flux reverse coupling for R_ETHAtex [cytosol] + rev efficiency ETHAtex_iso1_enzyme [cytosol] | several | - | phoE [b0241] | -
ETHAtex_iso2: Ethanolamine transport via diffusion (extracellular) (iso2) | Ethanolamine [extracellular space] → Ethanolamine [periplasm] + flux forward coupling for R_ETHAtex [cytosol] + fwd efficiency ETHAtex_iso2_enzyme [cytosol] | several | - | ompF [b0929] | -
ETHAtex_iso2_REV: Ethanolamine transport via diffusion (extracellular) (rev) (iso2) | Ethanolamine [periplasm] → Ethanolamine [extracellular space] + flux reverse coupling for R_ETHAtex [cytosol] + rev efficiency ETHAtex_iso2_enzyme [cytosol] | several | - | ompF [b0929] | -
ETHAtex_iso3: Ethanolamine transport via diffusion (extracellular) (iso3) | Ethanolamine [extracellular space] → Ethanolamine [periplasm] + flux forward coupling for R_ETHAtex [cytosol] + fwd efficiency ETHAtex_iso3_enzyme [cytosol] | several | - | ompN [b1377] | -
ETHAtex_iso3_REV: Ethanolamine transport via diffusion (extracellular) (rev) (iso3) | Ethanolamine [periplasm] → Ethanolamine [extracellular space] + flux reverse coupling for R_ETHAtex [cytosol] + rev efficiency ETHAtex_iso3_enzyme [cytosol] | several | - | ompN [b1377] | -
ETHAtex_iso4: Ethanolamine transport via diffusion (extracellular) (iso4) | Ethanolamine [extracellular space] → Ethanolamine [periplasm] + flux forward coupling for R_ETHAtex [cytosol] + fwd efficiency ETHAtex_iso4_enzyme [cytosol] | several | - | ompC [b2215] | -
ETHAtex_iso4_REV: Ethanolamine transport via diffusion (extracellular) (rev) (iso4) | Ethanolamine [periplasm] → Ethanolamine [extracellular space] + flux reverse coupling for R_ETHAtex [cytosol] + rev efficiency ETHAtex_iso4_enzyme [cytosol] | several | - | ompC [b2215] | -
G3PStex_iso1: Glycerophosphserine transport via diffusion (extracellular to periplasm) (iso1) | Glycerophosphoserine [extracellular space] → Glycerophosphoserine [periplasm] + flux forward coupling for R_G3PStex [cytosol] + fwd efficiency G3PStex_iso1_enzyme [cytosol] | several | - | phoE [b0241] | -
G3PStex_iso1_REV: Glycerophosphserine transport via diffusion (extracellular to periplasm) (rev) (iso1) | Glycerophosphoserine [periplasm] → Glycerophosphoserine [extracellular space] + flux reverse coupling for R_G3PStex [cytosol] + rev efficiency G3PStex_iso1_enzyme [cytosol] | several | - | phoE [b0241] | -
G3PStex_iso2: Glycerophosphserine transport via diffusion (extracellular to periplasm) (iso2) | Glycerophosphoserine [extracellular space] → Glycerophosphoserine [periplasm] + flux forward coupling for R_G3PStex [cytosol] + fwd efficiency G3PStex_iso2_enzyme [cytosol] | several | - | ompF [b0929] | -
G3PStex_iso2_REV: Glycerophosphserine transport via diffusion (extracellular to periplasm) (rev) (iso2) | Glycerophosphoserine [periplasm] → Glycerophosphoserine [extracellular space] + flux reverse coupling for R_G3PStex [cytosol] + rev efficiency G3PStex_iso2_enzyme [cytosol] | several | - | ompF [b0929] | -
G3PStex_iso3: Glycerophosphserine transport via diffusion (extracellular to periplasm) (iso3) | Glycerophosphoserine [extracellular space] → Glycerophosphoserine [periplasm] + flux forward coupling for R_G3PStex [cytosol] + fwd efficiency G3PStex_iso3_enzyme [cytosol] | several | - | ompN [b1377] | -
G3PStex_iso3_REV: Glycerophosphserine transport via diffusion (extracellular to periplasm) (rev) (iso3) | Glycerophosphoserine [periplasm] → Glycerophosphoserine [extracellular space] + flux reverse coupling for R_G3PStex [cytosol] + rev efficiency G3PStex_iso3_enzyme [cytosol] | several | - | ompN [b1377] | -
G3PStex_iso4: Glycerophosphserine transport via diffusion (extracellular to periplasm) (iso4) | Glycerophosphoserine [extracellular space] → Glycerophosphoserine [periplasm] + flux forward coupling for R_G3PStex [cytosol] + fwd efficiency G3PStex_iso4_enzyme [cytosol] | several | - | ompC [b2215] | -
G3PStex_iso4_REV: Glycerophosphserine transport via diffusion (extracellular to periplasm) (rev) (iso4) | Glycerophosphoserine [periplasm] → Glycerophosphoserine [extracellular space] + flux reverse coupling for R_G3PStex [cytosol] + rev efficiency G3PStex_iso4_enzyme [cytosol] | several | - | ompC [b2215] | -
SUCCtex_iso1: Succinate transport via diffusion (extracellular to periplasm) (iso1) | Succinate [extracellular space] → Succinate [periplasm] + flux forward coupling for R_SUCCtex [cytosol] + fwd efficiency SUCCtex_iso1_enzyme [cytosol] | several | - | phoE [b0241] | -
SUCCtex_iso1_REV: Succinate transport via diffusion (extracellular to periplasm) (rev) (iso1) | Succinate [periplasm] → Succinate [extracellular space] + flux reverse coupling for R_SUCCtex [cytosol] + rev efficiency SUCCtex_iso1_enzyme [cytosol] | several | - | phoE [b0241] | -
SUCCtex_iso2: Succinate transport via diffusion (extracellular to periplasm) (iso2) | Succinate [extracellular space] → Succinate [periplasm] + flux forward coupling for R_SUCCtex [cytosol] + fwd efficiency SUCCtex_iso2_enzyme [cytosol] | several | - | ompF [b0929] | -
SUCCtex_iso2_REV: Succinate transport via diffusion (extracellular to periplasm) (rev) (iso2) | Succinate [periplasm] → Succinate [extracellular space] + flux reverse coupling for R_SUCCtex [cytosol] + rev efficiency SUCCtex_iso2_enzyme [cytosol] | several | - | ompF [b0929] | -
SUCCtex_iso3: Succinate transport via diffusion (extracellular to periplasm) (iso3) | Succinate [extracellular space] → Succinate [periplasm] + flux forward coupling for R_SUCCtex [cytosol] + fwd efficiency SUCCtex_iso3_enzyme [cytosol] | several | - | ompN [b1377] | -
SUCCtex_iso3_REV: Succinate transport via diffusion (extracellular to periplasm) (rev) (iso3) | Succinate [periplasm] → Succinate [extracellular space] + flux reverse coupling for R_SUCCtex [cytosol] + rev efficiency SUCCtex_iso3_enzyme [cytosol] | several | - | ompN [b1377] | -
SUCCtex_iso4: Succinate transport via diffusion (extracellular to periplasm) (iso4) | Succinate [extracellular space] → Succinate [periplasm] + flux forward coupling for R_SUCCtex [cytosol] + fwd efficiency SUCCtex_iso4_enzyme [cytosol] | several | - | ompC [b2215] | -
SUCCtex_iso4_REV: Succinate transport via diffusion (extracellular to periplasm) (rev) (iso4) | Succinate [periplasm] → Succinate [extracellular space] + flux reverse coupling for R_SUCCtex [cytosol] + rev efficiency SUCCtex_iso4_enzyme [cytosol] | several | - | ompC [b2215] | -
SUCRtex_iso1: Sucrose transport transport via diffusion (extracellular to periplasm) (iso1) | Sucrose [extracellular space] → Sucrose [periplasm] + flux forward coupling for R_SUCRtex [cytosol] + fwd efficiency SUCRtex_iso1_enzyme [cytosol] | several | - | phoE [b0241] | -
SUCRtex_iso1_REV: Sucrose transport transport via diffusion (extracellular to periplasm) (rev) (iso1) | Sucrose [periplasm] → Sucrose [extracellular space] + flux reverse coupling for R_SUCRtex [cytosol] + rev efficiency SUCRtex_iso1_enzyme [cytosol] | several | - | phoE [b0241] | -
SUCRtex_iso2: Sucrose transport transport via diffusion (extracellular to periplasm) (iso2) | Sucrose [extracellular space] → Sucrose [periplasm] + flux forward coupling for R_SUCRtex [cytosol] + fwd efficiency SUCRtex_iso2_enzyme [cytosol] | several | - | ompF [b0929] | -
SUCRtex_iso2_REV: Sucrose transport transport via diffusion (extracellular to periplasm) (rev) (iso2) | Sucrose [periplasm] → Sucrose [extracellular space] + flux reverse coupling for R_SUCRtex [cytosol] + rev efficiency SUCRtex_iso2_enzyme [cytosol] | several | - | ompF [b0929] | -
SUCRtex_iso3: Sucrose transport transport via diffusion (extracellular to periplasm) (iso3) | Sucrose [extracellular space] → Sucrose [periplasm] + flux forward coupling for R_SUCRtex [cytosol] + fwd efficiency SUCRtex_iso3_enzyme [cytosol] | several | - | ompN [b1377] | -
SUCRtex_iso3_REV: Sucrose transport transport via diffusion (extracellular to periplasm) (rev) (iso3) | Sucrose [periplasm] → Sucrose [extracellular space] + flux reverse coupling for R_SUCRtex [cytosol] + rev efficiency SUCRtex_iso3_enzyme [cytosol] | several | - | ompN [b1377] | -
SUCRtex_iso4: Sucrose transport transport via diffusion (extracellular to periplasm) (iso4) | Sucrose [extracellular space] → Sucrose [periplasm] + flux forward coupling for R_SUCRtex [cytosol] + fwd efficiency SUCRtex_iso4_enzyme [cytosol] | several | - | ompC [b2215] | -
SUCRtex_iso4_REV: Sucrose transport transport via diffusion (extracellular to periplasm) (rev) (iso4) | Sucrose [periplasm] → Sucrose [extracellular space] + flux reverse coupling for R_SUCRtex [cytosol] + rev efficiency SUCRtex_iso4_enzyme [cytosol] | several | - | ompC [b2215] | -
GLYC2Ptex_iso1: Glycerol-2-phosphate transport via diffusion (extracellular to periplasm) (iso1) | Glycerol 2-phosphate [extracellular space] → Glycerol 2-phosphate [periplasm] + flux forward coupling for R_GLYC2Ptex [cytosol] + fwd efficiency GLYC2Ptex_iso1_enzyme [cytosol] | several | - | phoE [b0241] | -
GLYC2Ptex_iso1_REV: Glycerol-2-phosphate transport via diffusion (extracellular to periplasm) (rev) (iso1) | Glycerol 2-phosphate [periplasm] → Glycerol 2-phosphate [extracellular space] + flux reverse coupling for R_GLYC2Ptex [cytosol] + rev efficiency GLYC2Ptex_iso1_enzyme [cytosol] | several | - | phoE [b0241] | -
GLYC2Ptex_iso2: Glycerol-2-phosphate transport via diffusion (extracellular to periplasm) (iso2) | Glycerol 2-phosphate [extracellular space] → Glycerol 2-phosphate [periplasm] + flux forward coupling for R_GLYC2Ptex [cytosol] + fwd efficiency GLYC2Ptex_iso2_enzyme [cytosol] | several | - | ompF [b0929] | -
GLYC2Ptex_iso2_REV: Glycerol-2-phosphate transport via diffusion (extracellular to periplasm) (rev) (iso2) | Glycerol 2-phosphate [periplasm] → Glycerol 2-phosphate [extracellular space] + flux reverse coupling for R_GLYC2Ptex [cytosol] + rev efficiency GLYC2Ptex_iso2_enzyme [cytosol] | several | - | ompF [b0929] | -
GLYC2Ptex_iso3: Glycerol-2-phosphate transport via diffusion (extracellular to periplasm) (iso3) | Glycerol 2-phosphate [extracellular space] → Glycerol 2-phosphate [periplasm] + flux forward coupling for R_GLYC2Ptex [cytosol] + fwd efficiency GLYC2Ptex_iso3_enzyme [cytosol] | several | - | ompN [b1377] | -
GLYC2Ptex_iso3_REV: Glycerol-2-phosphate transport via diffusion (extracellular to periplasm) (rev) (iso3) | Glycerol 2-phosphate [periplasm] → Glycerol 2-phosphate [extracellular space] + flux reverse coupling for R_GLYC2Ptex [cytosol] + rev efficiency GLYC2Ptex_iso3_enzyme [cytosol] | several | - | ompN [b1377] | -
GLYC2Ptex_iso4: Glycerol-2-phosphate transport via diffusion (extracellular to periplasm) (iso4) | Glycerol 2-phosphate [extracellular space] → Glycerol 2-phosphate [periplasm] + flux forward coupling for R_GLYC2Ptex [cytosol] + fwd efficiency GLYC2Ptex_iso4_enzyme [cytosol] | several | - | ompC [b2215] | -
GLYC2Ptex_iso4_REV: Glycerol-2-phosphate transport via diffusion (extracellular to periplasm) (rev) (iso4) | Glycerol 2-phosphate [periplasm] → Glycerol 2-phosphate [extracellular space] + flux reverse coupling for R_GLYC2Ptex [cytosol] + rev efficiency GLYC2Ptex_iso4_enzyme [cytosol] | several | - | ompC [b2215] | -
PSERtex_iso1: Phospho-L-serine transport via diffusion (extracellular to periplasm) (iso1) | O-Phospho-L-serine [extracellular space] → O-Phospho-L-serine [periplasm] + flux forward coupling for R_PSERtex [cytosol] + fwd efficiency PSERtex_iso1_enzyme [cytosol] | several | - | phoE [b0241] | -
PSERtex_iso1_REV: Phospho-L-serine transport via diffusion (extracellular to periplasm) (rev) (iso1) | O-Phospho-L-serine [periplasm] → O-Phospho-L-serine [extracellular space] + flux reverse coupling for R_PSERtex [cytosol] + rev efficiency PSERtex_iso1_enzyme [cytosol] | several | - | phoE [b0241] | -
PSERtex_iso2: Phospho-L-serine transport via diffusion (extracellular to periplasm) (iso2) | O-Phospho-L-serine [extracellular space] → O-Phospho-L-serine [periplasm] + flux forward coupling for R_PSERtex [cytosol] + fwd efficiency PSERtex_iso2_enzyme [cytosol] | several | - | ompF [b0929] | -
PSERtex_iso2_REV: Phospho-L-serine transport via diffusion (extracellular to periplasm) (rev) (iso2) | O-Phospho-L-serine [periplasm] → O-Phospho-L-serine [extracellular space] + flux reverse coupling for R_PSERtex [cytosol] + rev efficiency PSERtex_iso2_enzyme [cytosol] | several | - | ompF [b0929] | -
PSERtex_iso3: Phospho-L-serine transport via diffusion (extracellular to periplasm) (iso3) | O-Phospho-L-serine [extracellular space] → O-Phospho-L-serine [periplasm] + flux forward coupling for R_PSERtex [cytosol] + fwd efficiency PSERtex_iso3_enzyme [cytosol] | several | - | ompN [b1377] | -
PSERtex_iso3_REV: Phospho-L-serine transport via diffusion (extracellular to periplasm) (rev) (iso3) | O-Phospho-L-serine [periplasm] → O-Phospho-L-serine [extracellular space] + flux reverse coupling for R_PSERtex [cytosol] + rev efficiency PSERtex_iso3_enzyme [cytosol] | several | - | ompN [b1377] | -
PSERtex_iso4: Phospho-L-serine transport via diffusion (extracellular to periplasm) (iso4) | O-Phospho-L-serine [extracellular space] → O-Phospho-L-serine [periplasm] + flux forward coupling for R_PSERtex [cytosol] + fwd efficiency PSERtex_iso4_enzyme [cytosol] | several | - | ompC [b2215] | -
PSERtex_iso4_REV: Phospho-L-serine transport via diffusion (extracellular to periplasm) (rev) (iso4) | O-Phospho-L-serine [periplasm] → O-Phospho-L-serine [extracellular space] + flux reverse coupling for R_PSERtex [cytosol] + rev efficiency PSERtex_iso4_enzyme [cytosol] | several | - | ompC [b2215] | -
TARTRtex_iso1: Tartrate transport via diffusion (extracellular to periplasm) (iso1) | L-tartrate [extracellular space] → L-tartrate [periplasm] + flux forward coupling for R_TARTRtex [cytosol] + fwd efficiency TARTRtex_iso1_enzyme [cytosol] | several | - | phoE [b0241] | -
TARTRtex_iso1_REV: Tartrate transport via diffusion (extracellular to periplasm) (rev) (iso1) | L-tartrate [periplasm] → L-tartrate [extracellular space] + flux reverse coupling for R_TARTRtex [cytosol] + rev efficiency TARTRtex_iso1_enzyme [cytosol] | several | - | phoE [b0241] | -
TARTRtex_iso2: Tartrate transport via diffusion (extracellular to periplasm) (iso2) | L-tartrate [extracellular space] → L-tartrate [periplasm] + flux forward coupling for R_TARTRtex [cytosol] + fwd efficiency TARTRtex_iso2_enzyme [cytosol] | several | - | ompF [b0929] | -
TARTRtex_iso2_REV: Tartrate transport via diffusion (extracellular to periplasm) (rev) (iso2) | L-tartrate [periplasm] → L-tartrate [extracellular space] + flux reverse coupling for R_TARTRtex [cytosol] + rev efficiency TARTRtex_iso2_enzyme [cytosol] | several | - | ompF [b0929] | -
TARTRtex_iso3: Tartrate transport via diffusion (extracellular to periplasm) (iso3) | L-tartrate [extracellular space] → L-tartrate [periplasm] + flux forward coupling for R_TARTRtex [cytosol] + fwd efficiency TARTRtex_iso3_enzyme [cytosol] | several | - | ompN [b1377] | -
TARTRtex_iso3_REV: Tartrate transport via diffusion (extracellular to periplasm) (rev) (iso3) | L-tartrate [periplasm] → L-tartrate [extracellular space] + flux reverse coupling for R_TARTRtex [cytosol] + rev efficiency TARTRtex_iso3_enzyme [cytosol] | several | - | ompN [b1377] | -
TARTRtex_iso4: Tartrate transport via diffusion (extracellular to periplasm) (iso4) | L-tartrate [extracellular space] → L-tartrate [periplasm] + flux forward coupling for R_TARTRtex [cytosol] + fwd efficiency TARTRtex_iso4_enzyme [cytosol] | several | - | ompC [b2215] | -
TARTRtex_iso4_REV: Tartrate transport via diffusion (extracellular to periplasm) (rev) (iso4) | L-tartrate [periplasm] → L-tartrate [extracellular space] + flux reverse coupling for R_TARTRtex [cytosol] + rev efficiency TARTRtex_iso4_enzyme [cytosol] | several | - | ompC [b2215] | -
R5Ptex_iso1: Ribose 5-phosphate transport via diffusion (extracellular to periplasm) (iso1) | Alpha-D-Ribose 5-phosphate [extracellular space] → Alpha-D-Ribose 5-phosphate [periplasm] + flux forward coupling for R_R5Ptex [cytosol] + fwd efficiency R5Ptex_iso1_enzyme [cytosol] | several | - | phoE [b0241] | -
R5Ptex_iso1_REV: Ribose 5-phosphate transport via diffusion (extracellular to periplasm) (rev) (iso1) | Alpha-D-Ribose 5-phosphate [periplasm] → Alpha-D-Ribose 5-phosphate [extracellular space] + flux reverse coupling for R_R5Ptex [cytosol] + rev efficiency R5Ptex_iso1_enzyme [cytosol] | several | - | phoE [b0241] | -
R5Ptex_iso2: Ribose 5-phosphate transport via diffusion (extracellular to periplasm) (iso2) | Alpha-D-Ribose 5-phosphate [extracellular space] → Alpha-D-Ribose 5-phosphate [periplasm] + flux forward coupling for R_R5Ptex [cytosol] + fwd efficiency R5Ptex_iso2_enzyme [cytosol] | several | - | ompF [b0929] | -
R5Ptex_iso2_REV: Ribose 5-phosphate transport via diffusion (extracellular to periplasm) (rev) (iso2) | Alpha-D-Ribose 5-phosphate [periplasm] → Alpha-D-Ribose 5-phosphate [extracellular space] + flux reverse coupling for R_R5Ptex [cytosol] + rev efficiency R5Ptex_iso2_enzyme [cytosol] | several | - | ompF [b0929] | -
R5Ptex_iso3: Ribose 5-phosphate transport via diffusion (extracellular to periplasm) (iso3) | Alpha-D-Ribose 5-phosphate [extracellular space] → Alpha-D-Ribose 5-phosphate [periplasm] + flux forward coupling for R_R5Ptex [cytosol] + fwd efficiency R5Ptex_iso3_enzyme [cytosol] | several | - | ompN [b1377] | -
R5Ptex_iso3_REV: Ribose 5-phosphate transport via diffusion (extracellular to periplasm) (rev) (iso3) | Alpha-D-Ribose 5-phosphate [periplasm] → Alpha-D-Ribose 5-phosphate [extracellular space] + flux reverse coupling for R_R5Ptex [cytosol] + rev efficiency R5Ptex_iso3_enzyme [cytosol] | several | - | ompN [b1377] | -
R5Ptex_iso4: Ribose 5-phosphate transport via diffusion (extracellular to periplasm) (iso4) | Alpha-D-Ribose 5-phosphate [extracellular space] → Alpha-D-Ribose 5-phosphate [periplasm] + flux forward coupling for R_R5Ptex [cytosol] + fwd efficiency R5Ptex_iso4_enzyme [cytosol] | several | - | ompC [b2215] | -
R5Ptex_iso4_REV: Ribose 5-phosphate transport via diffusion (extracellular to periplasm) (rev) (iso4) | Alpha-D-Ribose 5-phosphate [periplasm] → Alpha-D-Ribose 5-phosphate [extracellular space] + flux reverse coupling for R_R5Ptex [cytosol] + rev efficiency R5Ptex_iso4_enzyme [cytosol] | several | - | ompC [b2215] | -
THRPtex_iso1: Phospho-L-threonine transport via diffusion (extracellular to periplasm) (iso1) | L-Threonine O-3-phosphate [extracellular space] → L-Threonine O-3-phosphate [periplasm] + flux forward coupling for R_THRPtex [cytosol] + fwd efficiency THRPtex_iso1_enzyme [cytosol] | several | - | phoE [b0241] | -
THRPtex_iso1_REV: Phospho-L-threonine transport via diffusion (extracellular to periplasm) (rev) (iso1) | L-Threonine O-3-phosphate [periplasm] → L-Threonine O-3-phosphate [extracellular space] + flux reverse coupling for R_THRPtex [cytosol] + rev efficiency THRPtex_iso1_enzyme [cytosol] | several | - | phoE [b0241] | -
THRPtex_iso2: Phospho-L-threonine transport via diffusion (extracellular to periplasm) (iso2) | L-Threonine O-3-phosphate [extracellular space] → L-Threonine O-3-phosphate [periplasm] + flux forward coupling for R_THRPtex [cytosol] + fwd efficiency THRPtex_iso2_enzyme [cytosol] | several | - | ompF [b0929] | -
THRPtex_iso2_REV: Phospho-L-threonine transport via diffusion (extracellular to periplasm) (rev) (iso2) | L-Threonine O-3-phosphate [periplasm] → L-Threonine O-3-phosphate [extracellular space] + flux reverse coupling for R_THRPtex [cytosol] + rev efficiency THRPtex_iso2_enzyme [cytosol] | several | - | ompF [b0929] | -
THRPtex_iso3: Phospho-L-threonine transport via diffusion (extracellular to periplasm) (iso3) | L-Threonine O-3-phosphate [extracellular space] → L-Threonine O-3-phosphate [periplasm] + flux forward coupling for R_THRPtex [cytosol] + fwd efficiency THRPtex_iso3_enzyme [cytosol] | several | - | ompN [b1377] | -
THRPtex_iso3_REV: Phospho-L-threonine transport via diffusion (extracellular to periplasm) (rev) (iso3) | L-Threonine O-3-phosphate [periplasm] → L-Threonine O-3-phosphate [extracellular space] + flux reverse coupling for R_THRPtex [cytosol] + rev efficiency THRPtex_iso3_enzyme [cytosol] | several | - | ompN [b1377] | -
THRPtex_iso4: Phospho-L-threonine transport via diffusion (extracellular to periplasm) (iso4) | L-Threonine O-3-phosphate [extracellular space] → L-Threonine O-3-phosphate [periplasm] + flux forward coupling for R_THRPtex [cytosol] + fwd efficiency THRPtex_iso4_enzyme [cytosol] | several | - | ompC [b2215] | -
THRPtex_iso4_REV: Phospho-L-threonine transport via diffusion (extracellular to periplasm) (rev) (iso4) | L-Threonine O-3-phosphate [periplasm] → L-Threonine O-3-phosphate [extracellular space] + flux reverse coupling for R_THRPtex [cytosol] + rev efficiency THRPtex_iso4_enzyme [cytosol] | several | - | ompC [b2215] | -
TYRPtex_iso1: Phopho-L-tyrosine transport via diffusion (extracellular to periplasm) (iso1) | Phosphotyrosine [extracellular space] → Phosphotyrosine [periplasm] + flux forward coupling for R_TYRPtex [cytosol] + fwd efficiency TYRPtex_iso1_enzyme [cytosol] | several | - | phoE [b0241] | -
TYRPtex_iso1_REV: Phopho-L-tyrosine transport via diffusion (extracellular to periplasm) (rev) (iso1) | Phosphotyrosine [periplasm] → Phosphotyrosine [extracellular space] + flux reverse coupling for R_TYRPtex [cytosol] + rev efficiency TYRPtex_iso1_enzyme [cytosol] | several | - | phoE [b0241] | -
TYRPtex_iso2: Phopho-L-tyrosine transport via diffusion (extracellular to periplasm) (iso2) | Phosphotyrosine [extracellular space] → Phosphotyrosine [periplasm] + flux forward coupling for R_TYRPtex [cytosol] + fwd efficiency TYRPtex_iso2_enzyme [cytosol] | several | - | ompF [b0929] | -
TYRPtex_iso2_REV: Phopho-L-tyrosine transport via diffusion (extracellular to periplasm) (rev) (iso2) | Phosphotyrosine [periplasm] → Phosphotyrosine [extracellular space] + flux reverse coupling for R_TYRPtex [cytosol] + rev efficiency TYRPtex_iso2_enzyme [cytosol] | several | - | ompF [b0929] | -
TYRPtex_iso3: Phopho-L-tyrosine transport via diffusion (extracellular to periplasm) (iso3) | Phosphotyrosine [extracellular space] → Phosphotyrosine [periplasm] + flux forward coupling for R_TYRPtex [cytosol] + fwd efficiency TYRPtex_iso3_enzyme [cytosol] | several | - | ompN [b1377] | -
TYRPtex_iso3_REV: Phopho-L-tyrosine transport via diffusion (extracellular to periplasm) (rev) (iso3) | Phosphotyrosine [periplasm] → Phosphotyrosine [extracellular space] + flux reverse coupling for R_TYRPtex [cytosol] + rev efficiency TYRPtex_iso3_enzyme [cytosol] | several | - | ompN [b1377] | -
TYRPtex_iso4: Phopho-L-tyrosine transport via diffusion (extracellular to periplasm) (iso4) | Phosphotyrosine [extracellular space] → Phosphotyrosine [periplasm] + flux forward coupling for R_TYRPtex [cytosol] + fwd efficiency TYRPtex_iso4_enzyme [cytosol] | several | - | ompC [b2215] | -
TYRPtex_iso4_REV: Phopho-L-tyrosine transport via diffusion (extracellular to periplasm) (rev) (iso4) | Phosphotyrosine [periplasm] → Phosphotyrosine [extracellular space] + flux reverse coupling for R_TYRPtex [cytosol] + rev efficiency TYRPtex_iso4_enzyme [cytosol] | several | - | ompC [b2215] | -
TAURtex_iso1: Taurine transport via diffusion (extracellular to periplasm) (iso1) | Taurine [extracellular space] → Taurine [periplasm] + flux forward coupling for R_TAURtex [cytosol] + fwd efficiency TAURtex_iso1_enzyme [cytosol] | several | - | phoE [b0241] | -
TAURtex_iso1_REV: Taurine transport via diffusion (extracellular to periplasm) (rev) (iso1) | Taurine [periplasm] → Taurine [extracellular space] + flux reverse coupling for R_TAURtex [cytosol] + rev efficiency TAURtex_iso1_enzyme [cytosol] | several | - | phoE [b0241] | -
TAURtex_iso2: Taurine transport via diffusion (extracellular to periplasm) (iso2) | Taurine [extracellular space] → Taurine [periplasm] + flux forward coupling for R_TAURtex [cytosol] + fwd efficiency TAURtex_iso2_enzyme [cytosol] | several | - | ompF [b0929] | -
TAURtex_iso2_REV: Taurine transport via diffusion (extracellular to periplasm) (rev) (iso2) | Taurine [periplasm] → Taurine [extracellular space] + flux reverse coupling for R_TAURtex [cytosol] + rev efficiency TAURtex_iso2_enzyme [cytosol] | several | - | ompF [b0929] | -
TAURtex_iso3: Taurine transport via diffusion (extracellular to periplasm) (iso3) | Taurine [extracellular space] → Taurine [periplasm] + flux forward coupling for R_TAURtex [cytosol] + fwd efficiency TAURtex_iso3_enzyme [cytosol] | several | - | ompN [b1377] | -
TAURtex_iso3_REV: Taurine transport via diffusion (extracellular to periplasm) (rev) (iso3) | Taurine [periplasm] → Taurine [extracellular space] + flux reverse coupling for R_TAURtex [cytosol] + rev efficiency TAURtex_iso3_enzyme [cytosol] | several | - | ompN [b1377] | -
TAURtex_iso4: Taurine transport via diffusion (extracellular to periplasm) (iso4) | Taurine [extracellular space] → Taurine [periplasm] + flux forward coupling for R_TAURtex [cytosol] + fwd efficiency TAURtex_iso4_enzyme [cytosol] | several | - | ompC [b2215] | -
TAURtex_iso4_REV: Taurine transport via diffusion (extracellular to periplasm) (rev) (iso4) | Taurine [periplasm] → Taurine [extracellular space] + flux reverse coupling for R_TAURtex [cytosol] + rev efficiency TAURtex_iso4_enzyme [cytosol] | several | - | ompC [b2215] | -
THRtex_iso1: L-threonine transport via diffusion (extracellular to periplasm) (iso1) | L-Threonine [extracellular space] → L-Threonine [periplasm] + flux forward coupling for R_THRtex [cytosol] + fwd efficiency THRtex_iso1_enzyme [cytosol] | several | - | phoE [b0241] | -
THRtex_iso1_REV: L-threonine transport via diffusion (extracellular to periplasm) (rev) (iso1) | L-Threonine [periplasm] → L-Threonine [extracellular space] + flux reverse coupling for R_THRtex [cytosol] + rev efficiency THRtex_iso1_enzyme [cytosol] | several | - | phoE [b0241] | -
THRtex_iso2: L-threonine transport via diffusion (extracellular to periplasm) (iso2) | L-Threonine [extracellular space] → L-Threonine [periplasm] + flux forward coupling for R_THRtex [cytosol] + fwd efficiency THRtex_iso2_enzyme [cytosol] | several | - | ompF [b0929] | -
THRtex_iso2_REV: L-threonine transport via diffusion (extracellular to periplasm) (rev) (iso2) | L-Threonine [periplasm] → L-Threonine [extracellular space] + flux reverse coupling for R_THRtex [cytosol] + rev efficiency THRtex_iso2_enzyme [cytosol] | several | - | ompF [b0929] | -
THRtex_iso3: L-threonine transport via diffusion (extracellular to periplasm) (iso3) | L-Threonine [extracellular space] → L-Threonine [periplasm] + flux forward coupling for R_THRtex [cytosol] + fwd efficiency THRtex_iso3_enzyme [cytosol] | several | - | ompN [b1377] | -
THRtex_iso3_REV: L-threonine transport via diffusion (extracellular to periplasm) (rev) (iso3) | L-Threonine [periplasm] → L-Threonine [extracellular space] + flux reverse coupling for R_THRtex [cytosol] + rev efficiency THRtex_iso3_enzyme [cytosol] | several | - | ompN [b1377] | -
THRtex_iso4: L-threonine transport via diffusion (extracellular to periplasm) (iso4) | L-Threonine [extracellular space] → L-Threonine [periplasm] + flux forward coupling for R_THRtex [cytosol] + fwd efficiency THRtex_iso4_enzyme [cytosol] | several | - | ompC [b2215] | -
THRtex_iso4_REV: L-threonine transport via diffusion (extracellular to periplasm) (rev) (iso4) | L-Threonine [periplasm] → L-Threonine [extracellular space] + flux reverse coupling for R_THRtex [cytosol] + rev efficiency THRtex_iso4_enzyme [cytosol] | several | - | ompC [b2215] | -
THMDtex_iso1: Thymidine transport via diffusion (extracellular to periplasm) (iso1) | Thymidine [extracellular space] → Thymidine [periplasm] + flux forward coupling for R_THMDtex [cytosol] + fwd efficiency THMDtex_iso1_enzyme [cytosol] | several | - | phoE [b0241] | -
THMDtex_iso1_REV: Thymidine transport via diffusion (extracellular to periplasm) (rev) (iso1) | Thymidine [periplasm] → Thymidine [extracellular space] + flux reverse coupling for R_THMDtex [cytosol] + rev efficiency THMDtex_iso1_enzyme [cytosol] | several | - | phoE [b0241] | -
THMDtex_iso2: Thymidine transport via diffusion (extracellular to periplasm) (iso2) | Thymidine [extracellular space] → Thymidine [periplasm] + flux forward coupling for R_THMDtex [cytosol] + fwd efficiency THMDtex_iso2_enzyme [cytosol] | several | - | ompF [b0929] | -
THMDtex_iso2_REV: Thymidine transport via diffusion (extracellular to periplasm) (rev) (iso2) | Thymidine [periplasm] → Thymidine [extracellular space] + flux reverse coupling for R_THMDtex [cytosol] + rev efficiency THMDtex_iso2_enzyme [cytosol] | several | - | ompF [b0929] | -
THMDtex_iso3: Thymidine transport via diffusion (extracellular to periplasm) (iso3) | Thymidine [extracellular space] → Thymidine [periplasm] + flux forward coupling for R_THMDtex [cytosol] + fwd efficiency THMDtex_iso3_enzyme [cytosol] | several | - | ompN [b1377] | -
THMDtex_iso3_REV: Thymidine transport via diffusion (extracellular to periplasm) (rev) (iso3) | Thymidine [periplasm] → Thymidine [extracellular space] + flux reverse coupling for R_THMDtex [cytosol] + rev efficiency THMDtex_iso3_enzyme [cytosol] | several | - | ompN [b1377] | -
THMDtex_iso4: Thymidine transport via diffusion (extracellular to periplasm) (iso4) | Thymidine [extracellular space] → Thymidine [periplasm] + flux forward coupling for R_THMDtex [cytosol] + fwd efficiency THMDtex_iso4_enzyme [cytosol] | several | - | ompC [b2215] | -
THMDtex_iso4_REV: Thymidine transport via diffusion (extracellular to periplasm) (rev) (iso4) | Thymidine [periplasm] → Thymidine [extracellular space] + flux reverse coupling for R_THMDtex [cytosol] + rev efficiency THMDtex_iso4_enzyme [cytosol] | several | - | ompC [b2215] | -
CITtex_iso1: Citrate transport via diffusion (extracellular to periplasm) (iso1) | Citrate [extracellular space] → Citrate [periplasm] + flux forward coupling for R_CITtex [cytosol] + fwd efficiency CITtex_iso1_enzyme [cytosol] | several | - | phoE [b0241] | -
CITtex_iso1_REV: Citrate transport via diffusion (extracellular to periplasm) (rev) (iso1) | Citrate [periplasm] → Citrate [extracellular space] + flux reverse coupling for R_CITtex [cytosol] + rev efficiency CITtex_iso1_enzyme [cytosol] | several | - | phoE [b0241] | -
CITtex_iso2: Citrate transport via diffusion (extracellular to periplasm) (iso2) | Citrate [extracellular space] → Citrate [periplasm] + flux forward coupling for R_CITtex [cytosol] + fwd efficiency CITtex_iso2_enzyme [cytosol] | several | - | ompF [b0929] | -
CITtex_iso2_REV: Citrate transport via diffusion (extracellular to periplasm) (rev) (iso2) | Citrate [periplasm] → Citrate [extracellular space] + flux reverse coupling for R_CITtex [cytosol] + rev efficiency CITtex_iso2_enzyme [cytosol] | several | - | ompF [b0929] | -
CITtex_iso3: Citrate transport via diffusion (extracellular to periplasm) (iso3) | Citrate [extracellular space] → Citrate [periplasm] + flux forward coupling for R_CITtex [cytosol] + fwd efficiency CITtex_iso3_enzyme [cytosol] | several | - | ompN [b1377] | -
CITtex_iso3_REV: Citrate transport via diffusion (extracellular to periplasm) (rev) (iso3) | Citrate [periplasm] → Citrate [extracellular space] + flux reverse coupling for R_CITtex [cytosol] + rev efficiency CITtex_iso3_enzyme [cytosol] | several | - | ompN [b1377] | -
CITtex_iso4: Citrate transport via diffusion (extracellular to periplasm) (iso4) | Citrate [extracellular space] → Citrate [periplasm] + flux forward coupling for R_CITtex [cytosol] + fwd efficiency CITtex_iso4_enzyme [cytosol] | several | - | ompC [b2215] | -
CITtex_iso4_REV: Citrate transport via diffusion (extracellular to periplasm) (rev) (iso4) | Citrate [periplasm] → Citrate [extracellular space] + flux reverse coupling for R_CITtex [cytosol] + rev efficiency CITtex_iso4_enzyme [cytosol] | several | - | ompC [b2215] | -
ACGAtex_iso1: N-Acetyl-D-glucosamine transport via diffusion (extracellular to periplasm) (iso1) | N-Acetyl-D-glucosamine [extracellular space] → N-Acetyl-D-glucosamine [periplasm] + flux forward coupling for R_ACGAtex [cytosol] + fwd efficiency ACGAtex_iso1_enzyme [cytosol] | several | - | phoE [b0241] | -
ACGAtex_iso1_REV: N-Acetyl-D-glucosamine transport via diffusion (extracellular to periplasm) (rev) (iso1) | N-Acetyl-D-glucosamine [periplasm] → N-Acetyl-D-glucosamine [extracellular space] + flux reverse coupling for R_ACGAtex [cytosol] + rev efficiency ACGAtex_iso1_enzyme [cytosol] | several | - | phoE [b0241] | -
ACGAtex_iso2: N-Acetyl-D-glucosamine transport via diffusion (extracellular to periplasm) (iso2) | N-Acetyl-D-glucosamine [extracellular space] → N-Acetyl-D-glucosamine [periplasm] + flux forward coupling for R_ACGAtex [cytosol] + fwd efficiency ACGAtex_iso2_enzyme [cytosol] | several | - | ompF [b0929] | -
ACGAtex_iso2_REV: N-Acetyl-D-glucosamine transport via diffusion (extracellular to periplasm) (rev) (iso2) | N-Acetyl-D-glucosamine [periplasm] → N-Acetyl-D-glucosamine [extracellular space] + flux reverse coupling for R_ACGAtex [cytosol] + rev efficiency ACGAtex_iso2_enzyme [cytosol] | several | - | ompF [b0929] | -
ACGAtex_iso3: N-Acetyl-D-glucosamine transport via diffusion (extracellular to periplasm) (iso3) | N-Acetyl-D-glucosamine [extracellular space] → N-Acetyl-D-glucosamine [periplasm] + flux forward coupling for R_ACGAtex [cytosol] + fwd efficiency ACGAtex_iso3_enzyme [cytosol] | several | - | ompN [b1377] | -
ACGAtex_iso3_REV: N-Acetyl-D-glucosamine transport via diffusion (extracellular to periplasm) (rev) (iso3) | N-Acetyl-D-glucosamine [periplasm] → N-Acetyl-D-glucosamine [extracellular space] + flux reverse coupling for R_ACGAtex [cytosol] + rev efficiency ACGAtex_iso3_enzyme [cytosol] | several | - | ompN [b1377] | -
ACGAtex_iso4: N-Acetyl-D-glucosamine transport via diffusion (extracellular to periplasm) (iso4) | N-Acetyl-D-glucosamine [extracellular space] → N-Acetyl-D-glucosamine [periplasm] + flux forward coupling for R_ACGAtex [cytosol] + fwd efficiency ACGAtex_iso4_enzyme [cytosol] | several | - | ompC [b2215] | -
ACGAtex_iso4_REV: N-Acetyl-D-glucosamine transport via diffusion (extracellular to periplasm) (rev) (iso4) | N-Acetyl-D-glucosamine [periplasm] → N-Acetyl-D-glucosamine [extracellular space] + flux reverse coupling for R_ACGAtex [cytosol] + rev efficiency ACGAtex_iso4_enzyme [cytosol] | several | - | ompC [b2215] | -
METDtex_iso1: D-methionine transport via diffusion (extracellular to periplasm) (iso1) | D-Methionine [extracellular space] → D-Methionine [periplasm] + flux forward coupling for R_METDtex [cytosol] + fwd efficiency METDtex_iso1_enzyme [cytosol] | several | - | phoE [b0241] | -
METDtex_iso1_REV: D-methionine transport via diffusion (extracellular to periplasm) (rev) (iso1) | D-Methionine [periplasm] → D-Methionine [extracellular space] + flux reverse coupling for R_METDtex [cytosol] + rev efficiency METDtex_iso1_enzyme [cytosol] | several | - | phoE [b0241] | -
METDtex_iso2: D-methionine transport via diffusion (extracellular to periplasm) (iso2) | D-Methionine [extracellular space] → D-Methionine [periplasm] + flux forward coupling for R_METDtex [cytosol] + fwd efficiency METDtex_iso2_enzyme [cytosol] | several | - | ompF [b0929] | -
METDtex_iso2_REV: D-methionine transport via diffusion (extracellular to periplasm) (rev) (iso2) | D-Methionine [periplasm] → D-Methionine [extracellular space] + flux reverse coupling for R_METDtex [cytosol] + rev efficiency METDtex_iso2_enzyme [cytosol] | several | - | ompF [b0929] | -
METDtex_iso3: D-methionine transport via diffusion (extracellular to periplasm) (iso3) | D-Methionine [extracellular space] → D-Methionine [periplasm] + flux forward coupling for R_METDtex [cytosol] + fwd efficiency METDtex_iso3_enzyme [cytosol] | several | - | ompN [b1377] | -
METDtex_iso3_REV: D-methionine transport via diffusion (extracellular to periplasm) (rev) (iso3) | D-Methionine [periplasm] → D-Methionine [extracellular space] + flux reverse coupling for R_METDtex [cytosol] + rev efficiency METDtex_iso3_enzyme [cytosol] | several | - | ompN [b1377] | -
METDtex_iso4: D-methionine transport via diffusion (extracellular to periplasm) (iso4) | D-Methionine [extracellular space] → D-Methionine [periplasm] + flux forward coupling for R_METDtex [cytosol] + fwd efficiency METDtex_iso4_enzyme [cytosol] | several | - | ompC [b2215] | -
METDtex_iso4_REV: D-methionine transport via diffusion (extracellular to periplasm) (rev) (iso4) | D-Methionine [periplasm] → D-Methionine [extracellular space] + flux reverse coupling for R_METDtex [cytosol] + rev efficiency METDtex_iso4_enzyme [cytosol] | several | - | ompC [b2215] | -